One subsystem of Path2Models BMID000000141552, a genome-scale metabolic model of Porphyromonas gingivalis (strain ATCC BAA-308 / W83): 1 reaction and 2 genes.
The model assigns no subsystems; reactions are grouped by the KEGG pathway of their KEGG reaction, so a group may be only a fragment of its pathway. Arrows are two-way because the pipeline did not curate directions.

1. D-glyceraldehyde-3-phosphate aldose-ketose-isomerase, EC 5.3.1.1
   glycerone phosphate <=> D-glyceraldehyde 3-phosphate  (intracellular)
   Genes: PG0623 or MetaCyc_GHX8_570_MONOMER

Genes: PG0623, MetaCyc_GHX8_570_MONOMER

Subsystem: Inositol phosphate metabolism